PWY-7219, PWY-7229, PWY-841 in an organism or community that the file does not name
Subsystem of Generated from BioCyc Pathway/Genome Database (AgileBioFoundry/synelcyc), a genome-scale metabolic model of an organism or community that the file does not name. It holds 5 reactions and 12 genes.

1. ATPSYN-RXN[CCO-EXTRACELLULAR-CCO-CYTOSOL]-ADP/Pi/PROTON//ATP/WATER/PROTON.63., EC 3.6.3.14
   ADP [CCO-CYTOSOL] + phosphate [CCO-CYTOSOL] + 4 H+ [CCO-EXTRACELLULAR] ⇌ ATP [CCO-CYTOSOL] + H2O [CCO-CYTOSOL] + 3 H+ [CCO-CYTOSOL]
   Genes: SYNPCC7942_0332 and SYNPCC7942_0333 and SYNPCC7942_0334 and SYNPCC7942_0331 and SYNPCC7942_2315 and SYNPCC7942_0336 and SYNPCC7942_2316 and SYNPCC7942_0337 and SYNPCC7942_0335

2. ATPSYN-RXN[CCO-PM-BAC-NEG]-ADP/Pi/PROTON//ATP/WATER/PROTON.48., EC 3.6.3.14
   ADP [CCO-CYTOSOL] + phosphate [CCO-CYTOSOL] + 4 H+ [CCO-PERI-BAC] ⇌ ATP [CCO-CYTOSOL] + H2O [CCO-CYTOSOL] + 3 H+ [CCO-CYTOSOL]

3. IMP:L-aspartate ligase (GDP-forming), EC 6.3.4.4
   L-aspartate + IMP + GTP → 2 H+ + adenylo-succinate + phosphate + GDP  (CCO-CYTOSOL)
   Genes: SYNPCC7942_2409

4. N6-(1,2-Dicarboxyethyl)AMP AMP-lyase, EC 4.3.2.2
   adenylo-succinate → fumarate + AMP  (CCO-CYTOSOL)
   Genes: SYNPCC7942_0315

5. ATP:AMP phosphotransferase, EC 2.7.4.3
   AMP + ATP → 2 ADP  (CCO-CYTOSOL)
   Genes: SYNPCC7942_2213